Nitrogen metabolism in Lactobacillus acidophilus (strain ATCC 700396 / NCK56 / N2 / NCFM)
Subsystem of Path2Models BMID000000141178, a genome-scale metabolic model of Lactobacillus acidophilus (strain ATCC 700396 / NCK56 / N2 / NCFM). It holds 3 reactions and 2 genes.
The model assigns no subsystems; reactions are grouped by the KEGG pathway of their KEGG reaction, so a group may be only a fragment of its pathway. Arrows are two-way because the pipeline did not curate directions.

reaction | equation | compartment | EC | gene rule | PMID
L-Glutamate:ammonia ligase (ADP-forming) | H(+) + L-glutamine zwitterion + ADP + phosphate ⇌ NH4(+) + ATP + L-glutamate | intracellular | 6.3.1.2 | LBA1501 | -
L-glutamate:NAD+ oxidoreductase (transaminating) | H(+) + NADH(2-) + 2-oxoglutarate + L-glutamine zwitterion ⇌ NAD(+) + 2 L-glutamate | intracellular | 1.4.1.14 | LBA0158 | -
L-Glutamate:NADP+ oxidoreductase (transaminating) | H(+) + 2-oxoglutarate + L-glutamine zwitterion + NADPH ⇌ NADP(+) + 2 L-glutamate | intracellular | 1.4.1.13 | LBA0158 | -

Genes: LBA1501, LBA0158